output_orthofinder_from_UTI89 (PaulineGHG/aucomana): folate transformations II
Organism: an organism or community that the file does not name
9 reactions and 11 genes.

1. hypothetical protein YgfA
   a (6S)-5-formyltetrahydrofolate + ATP → a 5,10-methenyltetrahydrofolate + ADP + phosphate  (cytosol)
   Genes: LF82_3168

2. 5,10-methylene-tetrahydrofolate dehydrogenase; 5,10-methylene-tetrahydrofolate cyclohydrolase
   a 5,10-methenyltetrahydrofolate + H2O ⇌ an N10-formyltetrahydrofolate + H+  (cytosol)
   Genes: LF82_0724

3. 5,10-methylene-tetrahydrofolate dehydrogenase; 5,10-methylene-tetrahydrofolate cyclohydrolase
   a 5,10-methylenetetrahydrofolate + NADP+ ⇌ a 5,10-methenyltetrahydrofolate + NADPH  (cytosol)
   Genes: LF82_0724

4. regulator for metE and MetH
   L-homocysteine + a 5-methyltetrahydrofolate → L-methionine + a tetrahydrofolate  (cytosol)
   Genes: (LF82_1323) or (LF82_1330)

5. hypothetical protein YegO
   formate + a tetrahydrofolate + ATP → phosphate + an N10-formyltetrahydrofolate + ADP  (cytosol)
   Genes: LF82_1294

6. decarboxylating glycine dehydrogenase
   glycine + a tetrahydrofolate + NAD+ ⇌ a 5,10-methylenetetrahydrofolate + ammonium + CO2 + NADH  (cytosol)
   Genes: (LF82_0820) or (LF82_0819)

7. serine hydroxymethyltransferase
   L-serine + a tetrahydrofolate ⇌ a 5,10-methylenetetrahydrofolate + glycine + H2O  (cytosol)
   Genes: LF82_0891

8. thymidylate synthetase
   a 5,10-methylenetetrahydrofolate + dUMP → dTMP + a 7,8-dihydrofolate  (cytosol)
   Genes: (LF82_2267) or (LF82_3396)

9. dihydrofolate reductase
   a 7,8-dihydrofolate + NADPH + H+ → a tetrahydrofolate + NADP+  (cytosol)
   Genes: LF82_0721